A KEGG organism pathway
Organism: Arthrobacter sp. EM1 (Prokaryotes > Bacteria > Actinomycetota > Arthrobacter)
Projected from a reference pathway through KEGG orthologs, so not all of it need apply to this organism.
Only part of this genome's gene assignments is listed here.

[Reaction sequence 1 (genes listed for only part of it)]
1) L-Methionine => S-Adenosyl-L-methionine. Orthophosphate + Diphosphate + S-Adenosyl-L-methionine <=> ATP + L-Methionine + H2O (R00177, EC 2.5.1.6). Catalysed by S-adenosylmethionine synthetase: metK (QI450_08675).
2) S-Adenosyl-L-methionine => S-Adenosyl-L-homocysteine. Reaction R04858.
3) S-Adenosyl-L-homocysteine => L-Homocysteine. S-Adenosyl-L-homocysteine + H2O <=> Adenosine + L-Homocysteine (R00192, EC 3.13.2.1). Catalysed by adenosylhomocysteinase: ahcY (QI450_03195).
4) L-Serine + L-Homocysteine => L-Cystathionine. L-Serine + L-Homocysteine <=> L-Cystathionine + H2O (R01290, EC 4.2.1.22). Catalysed by cystathionine beta-synthase: QI450_12960.

[Further reactions]
  Tetrahydrofolate <=> 5,10-Methylenetetrahydrofolate. 5,10-Methylenetetrahydrofolate + Glycine + H2O <=> Tetrahydrofolate + L-Serine (R00945, EC 2.1.2.1). Catalysed by glycine hydroxymethyltransferase: glyA (QI450_01595), glyA (QI450_02780), glyA (QI450_12885).
  Tetrahydrofolate <=> 5,10-Methylenetetrahydrofolate. [Protein]-S8-aminomethyldihydrolipoyllysine + Tetrahydrofolate <=> Dihydrolipoylprotein + 5,10-Methylenetetrahydrofolate + Ammonia (R04125, EC 2.1.2.10). Catalysed by glycine cleavage system T protein (aminomethyltransferase): gcvT (QI450_01585).
  5,10-Methenyltetrahydrofolate => Folinic acid. Folinic acid <=> 5,10-Methenyltetrahydrofolate + H2O (R02300, EC 2.1.2.10). Catalysed by glycine cleavage system T protein (aminomethyltransferase): gcvT.
  5,10-Methenyltetrahydrofolate => Tetrahydrofolate. 5'-Phosphoribosylglycinamide + 5,10-Methenyltetrahydrofolate + H2O <=> 5'-Phosphoribosyl-N-formylglycinamide + Tetrahydrofolate (R04326, EC 2.1.2.2). Catalysed by phosphoribosylglycinamide formyltransferase 1: purN (QI450_02665).
  10-Formyltetrahydrofolate => Tetrahydrofolate. 10-Formyltetrahydrofolate + H2O <=> Formate + Tetrahydrofolate (R00944, EC 3.5.1.10). Catalysed by formyltetrahydrofolate deformylase: purU (QI450_02775), purU (QI450_12915).
  10-Formyltetrahydrofolate <=> Tetrahydrofolate. 10-Formyltetrahydrofolate + 5'-Phosphoribosylglycinamide <=> Tetrahydrofolate + 5'-Phosphoribosyl-N-formylglycinamide (R04325, EC 2.1.2.2). Catalysed by phosphoribosylglycinamide formyltransferase 1: purN.
  10-Formyltetrahydrofolate <=> Tetrahydrofolate. 10-Formyltetrahydrofolate + 1-(5'-Phosphoribosyl)-5-amino-4-imidazolecarboxamide <=> Tetrahydrofolate + 1-(5'-Phosphoribosyl)-5-formamido-4-imidazolecarboxamide (R04560, EC 2.1.2.3). Catalysed by phosphoribosylaminoimidazolecarboxamide formyltransferase / IMP cyclohydrolase: purH (QI450_02680).

[Other genes on the map]
  gcvP (QI450_01580): aminomethyl-transferring glycine dehydrogenase [K00281; EC 1.4.4.2]
  lpdA (QI450_05175): dihydrolipoyl dehydrogenase [K00382; EC 1.8.1.4]
  gcvH (QI450_01590): glycine cleavage system H protein [K02437]
  gcvH (QI450_04830): glycine cleavage system H protein [K02437]

This pathway is One carbon pool by folate - Arthrobacter sp. EM1.
KEGG pathway arte00670
Class: Metabolism > Metabolism of cofactors and vitamins

[Modules complete in this genome]
  Glycine cleavage system (M00621)
